Histidine metabolism - Pandoraea sp. XJJ-1
KEGG pathway panx00340
Organism: Pandoraea sp. XJJ-1 (Prokaryotes > Bacteria > Betaproteobacteria > Pandoraea)
The steps and any description are KEGG's general ones. This genome's genes are matched to them by orthology.
Only part of this genome's gene assignments is listed here.
Class: Metabolism > Amino acid metabolism

[Histidine biosynthesis, PRPP => histidine (module M00026, complete in this genome)]
1) 5-Phospho-alpha-D-ribose 1-diphosphate <=> 1-(5-Phospho-D-ribosyl)-ATP. 1-(5-Phospho-D-ribosyl)-ATP + Diphosphate <=> ATP + 5-Phospho-alpha-D-ribose 1-diphosphate (R01071, EC 2.4.2.17). Catalysed by ATP phosphoribosyltransferase: hisG (OYT13_22855).
2) 1-(5-Phospho-D-ribosyl)-ATP => Phosphoribosyl-AMP. 1-(5-Phospho-D-ribosyl)-ATP + H2O <=> Phosphoribosyl-AMP + Diphosphate (R04035, EC 3.6.1.31). Catalysed by phosphoribosyl-ATP pyrophosphohydrolase: OYT13_22805.
3) Phosphoribosyl-AMP => 5-(5-Phospho-D-ribosylaminoformimino)-1-(5-phosphoribosyl)-imidazole-4-carboxamide. Phosphoribosyl-AMP + H2O <=> 5-(5-Phospho-D-ribosylaminoformimino)-1-(5-phosphoribosyl)-imidazole-4-carboxamide (R04037, EC 3.5.4.19). Catalysed by phosphoribosyl-AMP cyclohydrolase: hisI (OYT13_22810).
4) 5-(5-Phospho-D-ribosylaminoformimino)-1-(5-phosphoribosyl)-imidazole-4-carboxamide <=> N-(5'-Phospho-D-1'-ribulosylformimino)-5-amino-1-(5''-phospho-D-ribosyl)-4-imidazolecarboxamide (R04640, EC 5.3.1.16). Catalysed by phosphoribosylformimino-5-aminoimidazole carboxamide ribotide isomerase: hisA (OYT13_22820).
5) N-(5'-Phospho-D-1'-ribulosylformimino)-5-amino-1-(5''-phospho-D-ribosyl)-4-imidazolecarboxamide => D-erythro-1-(Imidazol-4-yl)glycerol 3-phosphate. N-(5'-Phospho-D-1'-ribulosylformimino)-5-amino-1-(5''-phospho-D-ribosyl)-4-imidazolecarboxamide + L-Glutamine <=> D-erythro-1-(Imidazol-4-yl)glycerol 3-phosphate + 1-(5'-Phosphoribosyl)-5-amino-4-imidazolecarboxamide + L-Glutamate (R04558, EC 4.3.2.10). Catalysed by imidazole glycerol-phosphate synthase subunit HisF: hisF (OYT13_22815); imidazole glycerol-phosphate synthase subunit HisH: hisH (OYT13_22825).
6) D-erythro-1-(Imidazol-4-yl)glycerol 3-phosphate => 3-(Imidazol-4-yl)-2-oxopropyl phosphate. D-erythro-1-(Imidazol-4-yl)glycerol 3-phosphate <=> 3-(Imidazol-4-yl)-2-oxopropyl phosphate + H2O (R03457, EC 4.2.1.19). Catalysed by imidazoleglycerol-phosphate dehydratase: hisB (OYT13_22835).
7) 3-(Imidazol-4-yl)-2-oxopropyl phosphate <=> L-Histidinol phosphate. L-Histidinol phosphate + 2-Oxoglutarate <=> 3-(Imidazol-4-yl)-2-oxopropyl phosphate + L-Glutamate (R03243, EC 2.6.1.9). Catalysed by histidinol-phosphate aminotransferase: hisC (OYT13_08785), hisC (OYT13_22840).
8) L-Histidinol phosphate => L-Histidinol. L-Histidinol phosphate + H2O <=> L-Histidinol + Orthophosphate (R03013, EC 3.1.3.15). Catalysed by histidinol-phosphatase: hisN (OYT13_07035).
9) L-Histidinol => L-Histidinal. L-Histidinol + NAD+ <=> L-Histidinal + NADH + H+ (R03012, EC 1.1.1.23). Catalysed by histidinol dehydrogenase: hisD (OYT13_22850).
10) L-Histidinal => L-Histidine. L-Histidinal + H2O + NAD+ <=> L-Histidine + NADH + H+ (R01163, EC 1.1.1.23). Catalysed by histidinol dehydrogenase: hisD.

[Histidine degradation, histidine => N-formiminoglutamate => glutamate (module M00045, complete in this genome)]
1) L-Histidine => Urocanate. Reaction R01168.
2) Urocanate => 4-Imidazolone-5-propanoate. 4-Imidazolone-5-propanoate <=> Urocanate + H2O (R02914, EC 4.2.1.49). Catalysed by urocanate hydratase: hutU (OYT13_12270).
3) 4-Imidazolone-5-propanoate => N-Formimino-L-glutamate. 4-Imidazolone-5-propanoate + H2O <=> N-Formimino-L-glutamate (R02288, EC 3.5.2.7). Catalysed by imidazolonepropionase: hutI (OYT13_12285).
4) N-Formimino-L-glutamate => N-Formyl-L-glutamate. Reaction R02286.
5) N-Formyl-L-glutamate => L-Glutamate. Reaction R00525.
* Alternative to steps 4-5: N-Formimino-L-glutamate => L-Glutamate. N-Formimino-L-glutamate + H2O <=> L-Glutamate + Formamide (R02285, EC 3.5.3.8). Catalysed by formiminoglutamase: hutG (OYT13_12290), hutG (OYT13_17820).

[Further reactions]
* L-Glutamate + L-Cysteine => gamma-L-Glutamyl-L-cysteine. ATP + L-Glutamate + L-Cysteine <=> ADP + Orthophosphate + gamma-L-Glutamyl-L-cysteine (R00894, EC 6.3.2.2). Catalysed by glutamate---cysteine ligase: gshA (OYT13_02245), gshA (OYT13_13715).
* L-Histidine => Hercynine. L-Histidine + 3 S-Adenosyl-L-methionine + H+ <=> Hercynine + 3 S-Adenosyl-L-homocysteine (R01169, EC 2.1.1.44). Catalysed by L-histidine Nalpha-methyltransferase: egtD (OYT13_20020).
* Imidazole-4-acetaldehyde => Imidazole-4-acetate. Imidazole-4-acetaldehyde + NAD+ + H2O <=> Imidazole-4-acetate + NADH + H+ (R04065, EC 1.2.1.3). Catalysed by aldehyde dehydrogenase (NAD+): OYT13_05930, OYT13_11880.

[Modules complete in this genome]
* Histidine biosynthesis, PRPP => histidine (M00026)
* Histidine degradation, histidine => N-formiminoglutamate => glutamate (M00045)
